One subsystem of Path2Models BMID000000141822, a genome-scale metabolic model of Delftia acidovorans (strain DSM 14801 / SPH-1): 24 reactions and 54 genes.
The model assigns no subsystems; reactions are grouped by the KEGG pathway of their KEGG reaction, so a group may be only a fragment of its pathway. Arrows are two-way because the pipeline did not curate directions.

- H2O + crotonoyl-CoA(4-) ⇌ (S)-3-hydroxybutanoyl-CoA(4-) in the intracellular. (S)-3-Hydroxybutanoyl-CoA hydro-lyase (EC 4.2.1.-, 4.2.1.116, 4.2.1.17, 4.2.1.55), encoded by DACI_RS07675 [Daci_1529] or MetaCyc_GHK3_26_MONOMER or MetaCyc_GHK3_90_MONOMER or MetaCyc_GHK3_194_MONOMER or MetaCyc_GHK3_575_MONOMER or MetaCyc_GHK3_820_MONOMER or MetaCyc_GHK3_1216_MONOMER or MetaCyc_GHK3_1362_MONOMER or MetaCyc_GHK3_1416_MONOMER or MetaCyc_GHK3_1550_MONOMER or MetaCyc_GHK3_1780_MONOMER or MetaCyc_GHK3_2415_MONOMER or MetaCyc_GHK3_2808_MONOMER or MetaCyc_GHK3_3819_MONOMER or MetaCyc_GHK3_4522_MONOMER or MetaCyc_GHK3_4889_MONOMER or MetaCyc_GHK3_4896_MONOMER or MetaCyc_GHK3_6056_MONOMER.
- H(+) + (1E)-4-oxobut-1-ene-1,2,4-tricarboxylate ⇌ 2-oxo-2H-pyran-4,6-dicarboxylate + H2O in the intracellular. 2-pyrone-4,6-dicarboxylate lactonohydrolase (EC 3.1.1.57), encoded by DACI_RS22405 [Daci_4447] or MetaCyc_GHK3_4499_MONOMER.
- H(+) + NADH(2-) + 2-oxo-2H-pyran-4,6-dicarboxylate ⇌ 4-carboxy-2-hydroxymuconate semialdehyde hemiacetal + NAD(+) in the intracellular. 2-hydroxy-2-hydropyrone-4,6-dicarboxylate:NAD+ 6-oxidoreductase (EC 1.1.1.312, 1.2.1.45), encoded by DACI_RS22390 [Daci_4444].
- H(+) + 2-oxo-2H-pyran-4,6-dicarboxylate + NADPH ⇌ 4-carboxy-2-hydroxymuconate semialdehyde hemiacetal + NADP(+) in the intracellular. 4-carboxy-2-hydroxymuconate semialdehyde hemiacetal:NADP+ 2-oxidoreductase (EC 1.1.1.312, 1.2.1.45), encoded by DACI_RS22390 [Daci_4444] or MetaCyc_GHK3_4496_MONOMER.
- 4-carboxy-2-hydroxymuconate semialdehyde hemiacetal ⇌ 4-Carboxy-2-hydroxymuconate semialdehyde in the intracellular. 2-Hydroxy-2-hydropyrone-4,6-dicarboxylate lyase (decyclizing) (EC 5.5.1.1), encoded by DACI_RS22390 [Daci_4444].
- H(+) + 4-Carboxy-2-hydroxymuconate semialdehyde ⇌ 3,4-dihydroxybenzoate + dioxygen in the intracellular. Protocatechuate:oxygen 4,5-oxidoreductase (decyclizing) (EC 1.13.11.8), encoded by DACI_RS04655 [Daci_0914] or DACI_RS04660 [Daci_0915] or DACI_RS19155 [Daci_3813] or ligA [Daci_3814] or DACI_RS22395 [Daci_4445] or ligA [Daci_4446] or MetaCyc_GHK3_933_MONOMER or MetaCyc_GHK3_932_MONOMER or MetaCyc_GHK3_3860_MONOMER or MetaCyc_GHK3_3861_MONOMER or MetaCyc_GHK3_4497_MONOMER or MetaCyc_GHK3_4498_MONOMER.
- H2O + 3,4-dihydroxybenzoate + formaldehyde + NAD(+) ⇌ H(+) + NADH(2-) + dioxygen + vanillate in the intracellular. vanillate:oxygen oxidoreductase (demethylating) (EC 1.14.13.82), encoded by DACI_RS06835 [Daci_1352] or DACI_RS06850 [Daci_1355] or DACI_RS06855 [Daci_1356] or MetaCyc_GHK3_1371_MONOMER.
- H2O + 2 NAD(+) + 2-Amino-5-oxo-cyclohex-1-enecarboxy-CoA ⇌ H(+) + 2 NADH(2-) + anthraniloyl-CoA(4-) + dioxygen in the intracellular. anthranilyl-CoA,NADH:oxygen oxidoreductase (de-aromatizing) (EC 1.14.13.40), encoded by DACI_RS22530 [Daci_4472].
- H2O + 2 NADP(+) + 2-Amino-5-oxo-cyclohex-1-enecarboxy-CoA ⇌ H(+) + anthraniloyl-CoA(4-) + dioxygen + 2 NADPH in the intracellular. anthranilyl-CoA,NADH:oxygen oxidoreductase (de-aromatizing) (EC 1.14.13.40), encoded by DACI_RS22530 [Daci_4472].
- diphosphate(3-) + anthraniloyl-CoA(4-) + AMP ⇌ CoA + anthranilate + ATP in the intracellular. Anthranilate:CoA ligase (AMP-forming) (EC 6.2.1.32), encoded by DACI_RS22510 [Daci_4468].
- 3 H(+) + NADH(2-) + anthranilate + dioxygen ⇌ CO(2) + NH4(+) + catechol + NAD(+) in the intracellular. Anthranilate,NADH:oxygen oxidoreductase (1,2-hydroxylating, deaminating, decarboxylating) (EC 1.14.12.1), encoded by DACI_RS11770 [Daci_2353].
- 3 H(+) + anthranilate + dioxygen + NADPH ⇌ CO(2) + NH4(+) + catechol + NADP(+) in the intracellular. Anthranilate,NADPH:oxygen oxidoreductase (1,2-hydroxylating, deaminating, decarboxylating) (EC 1.14.12.1), encoded by DACI_RS11770 [Daci_2353].
- H(+) + phenylglyoxylate ⇌ CO(2) + benzaldehyde in the intracellular. benzoylformate carboxy-lyase (benzaldehyde-forming) (EC 4.1.1.7), encoded by mdlC [Daci_1545] or MetaCyc_GHK3_1566_MONOMER.
- H(+) + 4-hydroxyphenylglyoxylate ⇌ CO(2) + 4-hydroxybenzaldehyde in the intracellular. 4-Hydroxybenzoylformate carboxy-lyase (EC 4.1.1.7), encoded by mdlC [Daci_1545] or MetaCyc_GHK3_1566_MONOMER.
- 2 H2O + benzonitrile ⇌ NH4(+) + benzoate in the intracellular. Nitrile aminohydrolase (EC 3.5.5.1, 3.5.5.5, 3.5.5.7), encoded by DACI_RS04325 [Daci_0848].
- diphosphate(3-) + AMP + benzoyl-CoA ⇌ CoA + benzoate + ATP in the intracellular. benzoate:CoA ligase (AMP-forming) (EC 6.2.1.25), encoded by DACI_RS00380 [Daci_0076] or MetaCyc_GHK3_76_MONOMER.
- H2O + benzamide ⇌ NH4(+) + benzoate in the intracellular. Acylamide aminohydrolase (EC 3.5.1.13, 3.5.1.4, 3.5.5.1), encoded by DACI_RS14175 [Daci_2827] or DACI_RS18325 [Daci_3641] or DACI_RS26830 [Daci_5308].
- H2O + vanillin + NAD(+) ⇌ 2 H(+) + NADH(2-) + vanillate in the intracellular. vanillin:NAD oxidoreductase (EC 1.2.1.67), encoded by MetaCyc_GHK3_5169_MONOMER.
- H(+) + cob(I)alamin + vanillate ⇌ 3,4-dihydroxybenzoate + Methylcobalamin in the intracellular. R07668 (EC 2.1.1.-), encoded by DACI_RS06835 [Daci_1352] or DACI_RS06850 [Daci_1355] or DACI_RS06855 [Daci_1356].
- 3,4-dihydroxybenzoate + 5-methyltetrahydrofolate(2-) ⇌ (6S)-5,6,7,8-tetrahydrofolate + vanillate in the intracellular. RXN-2.c (EC 2.1.1.-), encoded by DACI_RS06835 [Daci_1352] or DACI_RS06850 [Daci_1355] or DACI_RS06855 [Daci_1356].
- H(+) + 2-oxo-2H-pyran-4,6-dicarboxylate + methanol ⇌ 3-O-methylgallate + dioxygen in the intracellular. 3-O-Methylgallate:oxygen 4,5-oxidoreductase (decyclizing) (EC 1.13.11.-, 1.13.11.8), encoded by DACI_RS04655 [Daci_0914] or DACI_RS04660 [Daci_0915] or DACI_RS19155 [Daci_3813] or ligA [Daci_3814] or DACI_RS22395 [Daci_4445] or ligA [Daci_4446].
- H(+) + 4-carboxy-2-hydroxy-6-methoxy-6-oxohexa-2,4-dienoate ⇌ 3-O-methylgallate + dioxygen in the intracellular. 3-O-methylgallate:oxygen 3,4-oxidoreductase (decyclizing) (EC 1.13.11.-, 1.13.11.8), encoded by DACI_RS04655 [Daci_0914] or DACI_RS04660 [Daci_0915] or DACI_RS19155 [Daci_3813] or ligA [Daci_3814] or DACI_RS22395 [Daci_4445] or ligA [Daci_4446].
- 2 H(+) + (1E)-4-oxobut-1-ene-1,2,4-tricarboxylate ⇌ dioxygen + gallate in the intracellular. Gallate:oxygen 4,5-oxidoreductase (decyclizing) (EC 1.13.11.57, 1.13.11.8), encoded by DACI_RS04655 [Daci_0914] or DACI_RS04660 [Daci_0915] or DACI_RS19155 [Daci_3813] or ligA [Daci_3814] or DACI_RS22395 [Daci_4445] or ligA [Daci_4446].
- H2O + 4-nitrophenyl phosphate ⇌ H(+) + 4-nitrophenolate + phosphate in the intracellular. 4-Nitrophenyl phosphate phosphohydrolase (EC 3.1.3.1, 3.1.3.2, 3.1.3.41), encoded by DACI_RS11785 [Daci_2357] or DACI_RS20255 [Daci_4037] or DACI_RS25440 [Daci_5032] or DACI_RS28160 [Daci_5567] or DACI_RS28165 [Daci_5568].

Subsystem: Aminobenzoate degradation